Cardiolipin Biosynthesis CL(12:0/18:1(9Z)/18:1(9Z)/24:1(11Z)) (PW008017)

Organism: Saccharomyces cerevisiae S288C
Source: YMDB

Reactions of these enzymes among the pathway's metabolites:
1. PA(12:0/18:1(9Z)) + Hydrogen Ion + Cytidine triphosphate => Pyrophosphate + CDP-DG(12:0/18:1(9Z)); enzyme: Phosphatidate cytidylyltransferase (CDS1), Phosphatidate cytidylyltransferase, mitochondrial (TAM41)
2. CDP-DG(12:0/18:1(9Z)) + Glycerol 3-phosphate => PGP(12:0/18:1(9Z)) + Hydrogen Ion + Cytidine monophosphate; enzyme: CDP-diacylglycerol--glycerol-3-phosphate 3-phosphatidyltransferase (PGS1)
3. PGP(12:0/18:1(9Z)) + Water => Phosphate + PG(12:0/18:1(9Z)); enzyme: Phosphatidylglycerophosphatase GEP4, mitochondrial (GEP4)
4. PG(12:0/18:1(9Z)) + CDP-DG(18:1(9Z)/24:1(11Z)) => Cytidine monophosphate + Hydrogen Ion + CL(12:0/18:1(9Z)/18:1(9Z)/24:1(11Z)); enzyme: Cardiolipin synthase (CRD1)
5. CL(12:0/18:1(9Z)/18:1(9Z)/24:1(11Z)) => 1-MLCL(0:0/16:0/16:0/16:0); enzyme: Cld1p (N1P9W4)
6. 2-MLCL(16:0/16:0/16:0/0:0) => CL(12:0/18:1(9Z)/18:1(9Z)/24:1(11Z)); enzyme: Taz1p (N1NWI7)

Proteins:
Probable 1-acyl-sn-glycerol-3-phosphate acyltransferase (SLC1, YDL052C, P33333); Glycerol-3-phosphate O-acyltransferase 1 (GPT1, YBL011W, P32784); Glycerol-3-phosphate O-acyltransferase 2 (GPT2, YKR067W, P36148); Lysophospholipid acyltransferase (ALE1, YOR175C, Q08548); CDP-diacylglycerol--glycerol-3-phosphate 3-phosphatidyltransferase (PGS1, YCL004W, P25578); Phosphatidate cytidylyltransferase (CDS1, YBR029C, P38221); Cardiolipin synthase (CRD1, YDL142C, Q07560); Lipase 5 (TGL5, YOR081C, Q12043); Lipase 4 (TGL4, YKR089C, P36165); Phosphatidylglycerophosphatase GEP4, mitochondrial (GEP4, YHR100C, P38812); Taz1p (N1NWI7); Cld1p (N1P9W4); Mitochondrial distribution and morphology protein 35 (MDM35, YKL053C-A, O60200); Mitochondrial distribution and morphology protein 10 (MDM10, YAL010C, P18409); Maintenance of mitochondrial morphology protein 1 (MMM1, YLL006W, P41800); Mitochondrial distribution and morphology protein 34 (MDM34, YGL219C, P53083); Phosphatidate cytidylyltransferase, mitochondrial (TAM41, YGR046W, P53230); Protein UPS1, mitochondrial (UPS1, YLR193C, Q05776); Lysophosphatidic acid:oleoyl-CoA acyltransferase 1 (LOA1, YPR139C, Q06508); Mitochondrial distribution and morphology protein 12 (MDM12, YOL009C, Q92328)

Metabolites:
Coenzyme A; Glycerol 3-phosphate; Pyrophosphate; LPA(16:0/0:0); Cytidine triphosphate; Palmityl-CoA; Dihydroxyacetone phosphate; Cytidine monophosphate; NADPH; NADP; hexadec-2-enoyl-CoA; palmitoyl-CoA; hydron; water; phosphate; PA(16:0/16:1(9Z)); CL(12:0/18:1(9Z)/18:1(9Z)/24:1(11Z)); 1-MLCL(0:0/16:0/16:0/16:0); 2-MLCL(16:0/16:0/16:0/0:0); CDP-DG(12:0/18:1(9Z)); CDP-DG(18:1(9Z)/24:1(11Z)); PA(12:0/18:1(9Z)); PGP(12:0/18:1(9Z)); PG(12:0/18:1(9Z)); Glycerone phosphate